Lipopolysaccharide biosynthesis - Methylomonas sp. EFPC1
KEGG pathway meep00540
Organism: Methylomonas sp. EFPC1 (Prokaryotes > Bacteria > other Gammaproteobacteria > Methylomonas)
Derived from the reference map by orthology, which does not show that the pathway is active here.
Only part of this genome's gene assignments is listed here.
Class: Metabolism > Glycan biosynthesis and metabolism

Reactions
- UDP-N-acetyl-alpha-D-glucosamine => UDP-3-O-(3-hydroxytetradecanoyl)-N-acetylglucosamine. (3R)-3-Hydroxytetradecanoyl-[acyl-carrier protein] + UDP-N-acetyl-alpha-D-glucosamine <=> Acyl-carrier protein + UDP-3-O-(3-hydroxytetradecanoyl)-N-acetylglucosamine (R04567, EC 2.3.1.129). Catalysed by UDP-N-acetylglucosamine acyltransferase: lpxA (JWZ98_04285), lpxA (JWZ98_14350).
- UDP-3-O-(3-hydroxytetradecanoyl)-D-glucosamine => UDP-2,3-bis(3-hydroxytetradecanoyl)glucosamine. UDP-3-O-(3-hydroxytetradecanoyl)-D-glucosamine + (3R)-3-Hydroxytetradecanoyl-[acyl-carrier protein] <=> UDP-2,3-bis(3-hydroxytetradecanoyl)glucosamine + Acyl-carrier protein (R04550, EC 2.3.1.191). Catalysed by UDP-3-O-[3-hydroxymyristoyl] glucosamine N-acyltransferase: lpxD (JWZ98_04850).
- UDP-2,3-bis(3-hydroxytetradecanoyl)glucosamine + Lipid X => Lipid A disaccharide. UDP-2,3-bis(3-hydroxytetradecanoyl)glucosamine + Lipid X <=> UDP + Lipid A disaccharide (R04606, EC 2.4.1.182). Catalysed by lipid-A-disaccharide synthase: lpxB (JWZ98_15550).
- 2,3,2'3'-Tetrakis(3-hydroxytetradecanoyl)-D-glucosaminyl-1,6-beta-D-glucosamine 1,4'-bisphosphate => 3-Deoxy-D-manno-octulosonyl-lipid IV(A). 2,3,2'3'-Tetrakis(3-hydroxytetradecanoyl)-D-glucosaminyl-1,6-beta-D-glucosamine 1,4'-bisphosphate + CMP-3-deoxy-D-manno-octulosonate <=> 3-Deoxy-D-manno-octulosonyl-lipid IV(A) + CMP (R04658, EC 2.4.99.12). Catalysed by 3-deoxy-D-manno-octulosonic-acid transferase: waaA (JWZ98_07345).
- 3-Deoxy-D-manno-octulosonyl-lipid IV(A) => KDO2-lipid IVA. 3-Deoxy-D-manno-octulosonyl-lipid IV(A) + CMP-3-deoxy-D-manno-octulosonate <=> KDO2-lipid IVA + CMP (R05074, EC 2.4.99.13). Catalysed by 3-deoxy-D-manno-octulosonic-acid transferase: waaA.
- 3-Deoxy-D-manno-octulosonyl-lipid IV(A) + CMP-3-deoxy-D-manno-octulosonate <=> Di[3-deoxy-D-manno-octulosonyl]-lipid IV(A) + CMP (R06285, EC 2.4.99.13). Catalysed by 3-deoxy-D-manno-octulosonic-acid transferase: waaA.

Other genes on the map
- waaF (JWZ98_18435): lipopolysaccharide heptosyltransferase II [K02843; EC 2.4.99.24]
- JWZ98_20290: glycosyltransferase family 9 protein [K02849; EC 2.4.99.25]
